Model Exported from COBRA Toolbox (duartetorreserick/Genome-scale_metabolic_reconstruction): Fatty acid biosynthesis
Organism: an organism or community that the file does not name
5 reactions and 10 genes.
The model file names no subsystems; reactions are grouped by the subsystem or pathway that their identifiers have in BiGG, VMH, KEGG or MetaCyc, so a group may be only a fragment of its pathway.

reaction | equation | compartment | EC | gene rule | PMID
_3.1.2.14-RXN: 3.1.2.14-RXN | H2O + an oleoyl-[acp] → H+ + a soluble [acyl-carrier protein] + oleate | cytosol | 3.1.2.14 | G_PHVUL.009G200200 or G_PHVUL.009G164800 or G_PHVUL.009G164200 or G_PHVUL.008G130800 or G_PHVUL.007G034100 or G_PHVUL.003G030100 or G_PHVUL.003G176200 | -
_4.2.1.59-RXN: 4.2.1.59-RXN | a (3R)-3-hydroxyoctanoyl-[acp] → H2O + a (2E)-oct-2-enoyl-[acp] | cytosol | 2.3.1.85, 2.3.1.86, 4.2.1.59 | G_PHVUL.002G207600 or G_PHVUL.006G207200 | -
_2.3.1.180-RXN: 2.3.1.180-RXN | H+ + acetyl-CoA + a malonyl-[acp] → CoA + an acetoacetyl-[acp] + CO2 | cytosol | 2.3.1.180 | G_PHVUL.008G086600 | -
_4.2.1.58-RXN: 4.2.1.58-RXN | a (3R)-3-hydroxybutanoyl-[acp] → H2O + a (2E)-but-2-enoyl-[acp] | cytosol | 2.3.1.85, 2.3.1.86, 4.2.1.59 | G_PHVUL.002G207600 or G_PHVUL.006G207200 | -
_3.1.2.21-RXN: 3.1.2.21-RXN | H2O + a dodecanoyl-[acp] → H+ + a soluble [acyl-carrier protein] + laurate | cytosol | 3.1.2.21 | G_PHVUL.003G030100 or G_PHVUL.003G176200 | -